DNA replication - Cellulophaga lytica DSM 7489
KEGG pathway cly03030
Organism: Cellulophaga lytica DSM 7489 (Prokaryotes > Bacteria > Bacteroidota > Cellulophaga)
The steps and any description are KEGG's general ones. This genome's genes are matched to them by orthology.
Class: Genetic Information Processing > Replication and repair

[Genes]
  Celly_0486: Exonuclease RNase T and DNA polymerase III [K02342; EC 2.7.7.7]
  Celly_2060: DNA polymerase III, epsilon subunit [K02342; EC 2.7.7.7]
  Celly_3192: DNA polymerase III, epsilon subunit [K02342; EC 2.7.7.7]
  Celly_3280: DNA polymerase III, epsilon subunit [K02342; EC 2.7.7.7]
  Celly_1702: DNA polymerase III, alpha subunit [K02337; EC 2.7.7.7]
  Celly_2572: DNA polymerase III, subunits gamma and tau [K02343; EC 2.7.7.7]
  Celly_1339: putative DNA polymerase III, delta subunit [K02341; EC 2.7.7.7]
  Celly_2777: DNA polymerase III, delta subunit [K02340; EC 2.7.7.7]
  Celly_3202: DNA polymerase III, beta subunit [K02338; EC 2.7.7.7]
  Celly_2399: replicative DNA helicase [K02314; EC 5.6.2.3]
  Celly_2002: DNA primase [K02316; EC 2.7.7.101]
  Celly_1026: single-strand binding protein [K03111]
  Celly_1726: single-strand binding protein [K03111]
  Celly_1250: ribonuclease H-related protein [K03469; EC 3.1.26.4]
  Celly_0672: Ribonuclease H [K03470; EC 3.1.26.4]
  Celly_1844: DNA polymerase I [K02335; EC 2.7.7.7]
  Celly_3296: DNA ligase [K01972; EC 6.5.1.2]
